One subsystem of SRR9275541.asm1 (Gibbons-Lab/2021_microbiome_course_data), a genome-scale metabolic model of an organism or community that the file does not name: 4 reactions and 5 genes.
The model file names no subsystems; reactions are grouped by the subsystem or pathway that their identifiers have in BiGG, VMH, KEGG or MetaCyc, so a group may be only a fragment of its pathway.

1. Selenate adenylyltransferase, EC 2.7.7.4
   ATP + H+ + Selenate → Adenylylselenate + Diphosphate  (cytosol)
   Genes: k141_29_28 or (k141_29_29 and k141_29_30)

2. Adenylyl-selenate kinase, EC 2.7.1.25
   Adenylylselenate + ATP → 3'-Phosphoadenylylselenate + ADP + H+  (cytosol)
   Genes: k141_29_28 or (k141_29_29 and k141_29_30)

3. O3-Acetyl-L-serine acetate-lyase (adding hydrogen sulfide), cytosol, EC 2.5.1.47
   O-Acetyl-L-serine + Selenide → Acetate + Selenocysteine  (cytosol)
   Genes: k141_29_41

4. Selenocysteine lyase (nadph)
   NADPH + Selenocysteine → L-Alanine + NADP+ + Selenide  (cytosol)
   Genes: k141_68_40

Genes: k141_29_41, k141_29_28, k141_29_29, k141_29_30, k141_68_40

Subsystem: Selenoamino acid metabolism